One subsystem of PJ (cumbof/muODE), a genome-scale metabolic model of an organism or community that the file does not name: 3 reactions and 2 genes.

- ATP + Formate + Tetrahydrofolate -> Phosphate + ADP + 10-Formyltetrahydrofolate in the cytosol. Formate:tetrahydrofolate ligase (ADP-forming) (EC 6.3.4.3), encoded by CP102285_1_1173. KEGG R00943; MetaNetX MNXR99672.
- H2O + 5-10-Methenyltetrahydrofolate <-> H+ + 10-Formyltetrahydrofolate in the cytosol. 5,10-Methenyltetrahydrofolate 5-hydrolase(decyclizing) (EC 3.5.4.9), encoded by CP102285_1_528. KEGG R01655; MetaNetX MNXR101748.
- NADP + 5-10-Methylenetetrahydrofolate <-> NADPH + 5-10-Methenyltetrahydrofolate in the cytosol. 5,10-methylenetetrahydrofolate:NADP+ oxidoreductase (EC 1.5.1.5), encoded by CP102285_1_528. KEGG R01220; MetaNetX MNXR101749.

Subsystem: LWP-GS